Valine, leucine, and isoleucine metabolism in Bacteroides eggerthii DSM 20697
Subsystem of Bacteroides eggerthii DSM 20697 (cgj-tang/MAMBO_MCMC_run), a genome-scale metabolic model of Bacteroides eggerthii DSM 20697. It holds 21 reactions and 13 genes.
The model file names no subsystems; reactions are grouped by the subsystem or pathway that their identifiers have in BiGG, VMH, KEGG or MetaCyc, so a group may be only a fragment of its pathway.

1. dihydroxy-acid dehydratase (2,3-dihydroxy-3-methylbutanoate) (DHAD1), EC 4.2.1.9
   (R)-2,3-Dihydroxy-3-methylbutanoate => 3-methyl-2-oxobutanoate + Water  (cytosol)
   Genes: 483216.6.peg.266 [g188]

2. 3-methyl-2-oxobutanoate synthase (3MOBS), EC 2.3.3.13, 4.1.3.12
   3-Carboxy-3-hydroxy-4-methylpentanoate + Coenzyme A + proton <=> 3-methyl-2-oxobutanoate + Acetyl-CoA + Water  (cytosol)
   Genes: 483216.6.peg.1672 [g8]

3. valine transaminase (VALTA), EC 2.6.1.42
   2-Oxoglutarate + L-valine <=> 3-methyl-2-oxobutanoate + L-glutamate(1-)  (cytosol)
   Genes: 483216.6.peg.48 [g343]

4. isoleucine transaminase (ILETA), EC 2.6.1.42
   2-Oxoglutarate + L-isoleucine <=> 3-methyl-2-oxopentanoate + L-glutamate(1-)  (cytosol)
   Genes: 483216.6.peg.48 [g343]

5. leucine transaminase (LEUTA), EC 2.6.1.6
   2-Oxoglutarate + L-leucine <=> 4-methyl-2-oxopentanoate + L-glutamate(1-)  (cytosol)
   Genes: 483216.6.peg.48 [g343]

6. citramalate synthase (CITRAMALS)
   Acetyl-CoA + Water + pyruvate => (R)-2-Methylmalate + Coenzyme A + proton  (cytosol)
   Genes: 483216.6.peg.1675 [g154]

7. 3-isopropylmalate dehydrogenase (EC 1.1.1.85) (IPMDr)
   3-Carboxy-2-hydroxy-4-methylpentanoate + Nicotinamide adenine dinucleotide <=> 3-Carboxy-4-methyl-2-oxopentanoate + proton + Nicotinamide adenine dinucleotide - reduced  (cytosol)
   Genes: 483216.6.peg.1677 [g346]

8. 2-Oxo-4-methyl-3-carboxypentanoate decarboxylation (OMCDC), EC 1.1.1.85
   3-Carboxy-4-methyl-2-oxopentanoate + proton => 4-methyl-2-oxopentanoate + carbon dioxide  (cytosol)

9. 3-isopropylmalate dehydratase (IPPMIa), EC 4.2.1.33
   3-Carboxy-2-hydroxy-4-methylpentanoate <=> 2-Isopropylmaleate + Water  (cytosol)
   Genes: 483216.6.peg.1673 [g347] and 483216.6.peg.1674 [g348]

10. 2-isopropylmalate hydratase (IPPMIb), EC 4.2.1.33
   2-Isopropylmaleate + Water <=> 3-Carboxy-3-hydroxy-4-methylpentanoate  (cytosol)
   Genes: 0000000.0.peg.1673 [g349] and 0000000.0.peg.1674 [g350]

11. ketol-acid reductoisomerase (2,3-dihydroxy-3-methylbutanoate) (KARA1), EC 1.1.1.86
   (R)-2,3-Dihydroxy-3-methylbutanoate + Nicotinamide adenine dinucleotide phosphate <=> (S)-2-Acetolactate + proton + Nicotinamide adenine dinucleotide phosphate - reduced  (cytosol)
   Genes: 483216.6.peg.270 [g352]

12. (S)-2-Acetolactate isomerase (ALACI), EC 5.4.99.3, 1.1.1.86
   (S)-2-Acetolactate <=> 2-Oxo-3-hydroxyisovalerate  (cytosol)
   Genes: 0000000.0.peg.270 [g1]

13. ketol-acid reductoisomerase (2,3-dihydroxy-3-methylbutanoate) (KARA3), EC 1.1.1.86
   (R)-2,3-Dihydroxy-3-methylbutanoate + Nicotinamide adenine dinucleotide phosphate <=> 2-Oxo-3-hydroxyisovalerate + proton + Nicotinamide adenine dinucleotide phosphate - reduced  (cytosol)
   Genes: 483216.6.peg.270 [g352]

14. Leucine oxidation by gut bacteria (LEUO)
   2 Water + 3 L-leucine => carbon dioxide + 2 Isocaproate + Isovalerate, 3-Methylbutanoate + 3 Ammonium  (cytosol)

15. Valine oxidation by gut bacteria (VALO)
   4 Water + 5 L-valine => carbon dioxide + proton + 6 Isobutyrate, 2-Methylpropanoate + 5 Ammonium  (cytosol)

16. (R)-2,3-Dihydroxy-3-methylpentanoate:NADP+ oxidoreductase (23DHMPO), EC 1.1.1.86
   (R)-2,3-Dihydroxy-3-methylpentanoate + Nicotinamide adenine dinucleotide phosphate <=> (R)-3-Hydroxy-3-methyl-2-oxopentanoate + proton + Nicotinamide adenine dinucleotide phosphate - reduced  (cytosol)
   Genes: 0000000.0.peg.270 [g1]

17. (S)-2-Aceto-2-hydroxybutanoate isomerase (2AHBUTI), EC 1.1.1.86, 5.4.99.3
   (S)-2-Aceto-2-hydroxybutanoate <=> (R)-3-Hydroxy-3-methyl-2-oxopentanoate  (cytosol)
   Genes: 0000000.0.peg.270 [g1]

18. (S)-2-Aceto-2-hydroxybutanoate pyruvate-lyase (carboxylating) (ACHBPL), EC 2.2.1.6
   2-Oxobutanoate + Hydroxy ethyl Thiamin diphosphate <=> (S)-2-Aceto-2-hydroxybutanoate + Thiamine diphosphate  (cytosol)
   Genes: 483216.6.peg.267 [g26] and 483216.6.peg.268 [g27]

19. ketol-acid reductoisomerase (2-Acetolactate) (KARA2), EC 1.1.1.86
   (S)-2-Aceto-2-hydroxybutanoate + proton + Nicotinamide adenine dinucleotide phosphate - reduced <=> (R)-2,3-Dihydroxy-3-methylpentanoate + Nicotinamide adenine dinucleotide phosphate  (cytosol)
   Genes: 483216.6.peg.270 [g352]

20. Dihydroxy-acid dehydratase (2,3-dihydroxy-3-methylpentanoate) (DHAD2), EC 4.2.1.9
   (R)-2,3-Dihydroxy-3-methylpentanoate => 3-methyl-2-oxopentanoate + Water  (cytosol)
   Genes: 483216.6.peg.266 [g188]

21. Lipoamide synthase (LPAMS), EC 1.2.4.1
   S-Acetyldihydrolipoamide + Thiamine diphosphate => Hydroxy ethyl Thiamin diphosphate + lipoamide  (cytosol)

Genes: 0000000.0.peg.270, 483216.6.peg.1672, 483216.6.peg.267, 483216.6.peg.268, 483216.6.peg.1675, 483216.6.peg.266, 483216.6.peg.48, 483216.6.peg.1677, 483216.6.peg.1673, 483216.6.peg.1674, 0000000.0.peg.1673, 0000000.0.peg.1674, 483216.6.peg.270